De Novo Triacylglycerol Biosynthesis TG(21:0/a-25:0/18:0) (SMP0035641, PW036543)

Organism: Homo sapiens
Category: Metabolic

Summary
A triglyceride (TG, triacylglycerol, TAG, or triacylglyceride) is an ester derived from glycerol and three fatty acids. Triglycerides are the main constituents of body fat in humans and other animals, as well as vegetable fat. They are also present in the blood to enable the bidirectional transference of adipose fat and blood glucose from the liver, and are a major component of human skin oils. (Wikipedia) De novo biosynthesis of triglycerides is also known as the phosphatidic acid pathway, and it is mainly associated with the liver and adipose tissue. All membrane-localized enzymes are coloured dark green in the image. First, dihydroxyacetone phosphate (or glycerone phosphate) from glycolysis is used by the cytosolic enzyme glycerol-3-phosphate dehydrogenase [NAD(+)] to synthesize sn-glycerol 3-phosphate. Second, the mitochondrial outer membrane enzyme glycerol-3-phosphate acyltransferase esterifies an acyl-group to the sn-1 position of sn-glycerol 3-phosphate to form 1-acyl-sn-glycerol 3-phosphate (lysophosphatidic acid or LPA). The next three steps are localized to the endoplasmic reticulum membrane. The enzyme 1-acyl-sn-glycerol-3-phosphate acyltransferase converts LPA into phosphatidic acid (1,2-diacyl-sn-glycerol 3-phosphate) by esterifying an acyl-group to the sn-2 position of the glycerol backbone. Next, magnesium-dependent phosphatidate phosphatase catalyzes the conversion of phosphatidic acid into diacylglycerol. Last, the enzyme diacylglycerol O-acyltransferase synthesizes triacylglycerol from diacylglycerol and a fatty acyl-CoA.

Reactions
1. NADH + Dihydroxyacetone phosphate + Hydrogen Ion => NAD + Glycerol 3-phosphate; catalysed by Glycerol-3-phosphate dehydrogenase [NAD(+)], cytoplasmic (GPD1)
2. Heneicosanoyl-CoA + Glycerol 3-phosphate => Coenzyme A + LPA(21:0/0:0); catalysed by Glycerol-3-phosphate acyltransferase 1, mitochondrial (GPAM)
3. LPA(21:0/0:0) + Anteisopentacosanoyl-CoA => Coenzyme A + PA(21:0/a-25:0); catalysed by 1-acyl-sn-glycerol-3-phosphate acyltransferase alpha (AGPAT1)
4. Water + PA(21:0/a-25:0) => DG(21:0/a-25:0/0:0) + Phosphate; catalysed by Phosphatidate phosphatase LPIN1 (LPIN1)
5. Stearoyl-CoA + DG(21:0/a-25:0/0:0) => Coenzyme A + TG(21:0/a-25:0/18:0); catalysed by Diacylglycerol O-acyltransferase 1 (DGAT1)

Linked pathways
Glycolysis via Dihydroxyacetone phosphate

Proteins
Glycerol-3-phosphate acyltransferase 1, mitochondrial (GPAM, Q9HCL2); Glycerol-3-phosphate dehydrogenase [NAD(+)], cytoplasmic (GPD1, P21695); 1-acyl-sn-glycerol-3-phosphate acyltransferase alpha (AGPAT1, Q99943); Diacylglycerol O-acyltransferase 1 (DGAT1, O75907); Phosphatidate phosphatase LPIN1 (LPIN1, Q14693)

Metabolites
Anteisopentacosanoyl-CoA; Coenzyme A; DG(21:0/a-25:0/0:0); Dihydroxyacetone phosphate; Glycerol 3-phosphate; Heneicosanoyl-CoA; Hydrogen Ion; LPA(21:0/0:0); NAD; NADH; PA(21:0/a-25:0); Phosphate; Stearoyl-CoA; TG(21:0/a-25:0/18:0); Water

References
PMID 18238778, PMID 21873652, PMID 16214399, PMID 8944226, PMID 24549054, PMID 7772607, PMID 14702039, PMID 17974005